4-aminobutanoate degradation II in an organism or community that the file does not name
Subsystem of filtered-Reactions.tbl (DriesClose/Validation-PaRMMoSaHN), a genome-scale metabolic model of an organism or community that the file does not name. It holds 3 reactions and 5 genes.

reaction | equation | compartment | EC | gene rule | PMID
beta-alanine:2-oxoglutarate aminotransferase | 2-Oxoglutarate + beta-Alanine <-> L-Glutamate + 3-Oxopropanoate | cytosol | 2.6.1.19 | EGBHEG_00955 or EGBHEG_09505 | -
4-Aminobutanoate:2-oxoglutarate aminotransferase | 2-Oxoglutarate + GABA <-> L-Glutamate + 4-Oxobutanoate | cytosol | 2.6.1.19 | EGBHEG_09505 | -
Succinate-semialdehyde:NADP+ oxidoreductase | H2O + NADP + 4-Oxobutanoate -> 2 H+ + NADPH + Succinate | cytosol | 1.2.1.79 | EGBHEG_04120 or EGBHEG_26430 or EGBHEG_26450 | -

Genes: EGBHEG_04120, EGBHEG_26430, EGBHEG_26450, EGBHEG_00955, EGBHEG_09505